Bacteroides_plebeius_DSM_17135_SEED_model (LuisSoares/MMinte): Aminobenzoate degradation
Organism: Phocaeicola plebeius DSM 17135
4 reactions and 4 genes.
The model file names no subsystems; reactions are grouped by the subsystem or pathway that their identifiers have in BiGG, VMH, KEGG or MetaCyc, so a group may be only a fragment of its pathway.

1. rxn03721 (rxn03721_c0), EC 3.1.8.1
   H2O + DNTP <=> H+ + PNP + DETP  (cytosol_0)
   Genes: fig|484018.6.peg.761

2. rxn03837 (rxn03837_c0), EC 3.1.8.1
   H2O + Paraoxon <=> H+ + PNP + Diethylphosphoric acid  (cytosol_0)
   Genes: fig|484018.6.peg.761

3. 4-Nitrophenyl phosphate phosphohydrolase (rxn02166_c0), EC 3.1.3.1, 3.1.3.2, 3.1.3.41
   H2O + 4-Nitrophenyl phosphate => Phosphate + PNP  (cytosol_0)
   Genes: fig|484018.6.peg.1191 or fig|484018.6.peg.1957

4. 4 hydroxybenzoate carboxy lyase phenol forming (rxn00921_c0), EC 4.1.1.61
   H+ + 4-Hydroxybenzoate <=> CO2 + Phenol  (cytosol_0)
   Genes: fig|484018.6.peg.1094